Transport, Outer Membrane Porin in Dialister invisus DSM 15470
Subsystem of EMBL GEMs Dialister invisus DSM 15470, a genome-scale metabolic model of Dialister invisus DSM 15470. It holds 59 reactions and 1 gene.
The model file names no subsystems; reactions are grouped by the subsystem or pathway that their identifiers have in BiGG, VMH, KEGG or MetaCyc, so a group may be only a fragment of its pathway.

- L-alanine-D-glutamate-meso-2,6-diaminoheptanedioate [extracellular space] ⇌ L-alanine-D-glutamate-meso-2,6-diaminoheptanedioate [periplasm]. LalaDgluMdap (tripeptide) transport via diffusion (extracellular to periplasm), no gene assigned.
- Acetate [extracellular space] ⇌ Acetate [periplasm]. Acetate transport via diffusion (extracellular to periplasm), encoded by GCWU000321_RS06150.
- Adenine [extracellular space] ⇌ Adenine [periplasm]. Adenine transport via diffusion (extracellular to periplasm), no gene assigned.
- N-Acetyl-D-glucosamine(anhydrous)N-Acetylmuramic acid [extracellular space] ⇌ N-Acetyl-D-glucosamine(anhydrous)N-Acetylmuramic acid [periplasm]. GlcNAc-anhMurNAc transport via diffusion (extracellular to periplasm), no gene assigned.
- L-Arginine [extracellular space] ⇌ L-Arginine [periplasm]. L-arginine transport via diffusion (extracellular to periplasm), no gene assigned.
- Arsenite [extracellular space] ⇌ Arsenite [periplasm]. Arsenite transport via diffusion (extracellular to periplasm), no gene assigned.
- L-Aspartate [extracellular space] ⇌ L-Aspartate [periplasm]. L-aspartate transport via diffusion (extracellular to periplasm), no gene assigned.
- Butyrate (n-C4:0) [extracellular space] ⇌ Butyrate (n-C4:0) [periplasm]. Butyrate transport via diffusion (extracellular to periplasm), encoded by GCWU000321_RS06150.
- Calcium [extracellular space] ⇌ Calcium [periplasm]. Calcium (Ca+2) transport via diffusion (extracellular to periplasm) (EC 3.6.3.8), encoded by GCWU000321_RS06150.
- Cadmium [extracellular space] ⇌ Cadmium [periplasm]. Cadmium (Cd+2) transport via diffusion (extracellular to periplasm), encoded by GCWU000321_RS06150.
- Chloride [extracellular space] ⇌ Chloride [periplasm]. Chloride (Cl-1) transport via diffusion (extracellular to periplasm), encoded by GCWU000321_RS06150.
- CO2 [extracellular space] ⇌ CO2 [periplasm]. CO2 transport via diffusion (extracellular to periplasm), encoded by GCWU000321_RS06150.
- Co2+ [extracellular space] ⇌ Co2+ [periplasm]. Cobalt (Co+2) transport via diffusion (extracellular to periplasm), encoded by GCWU000321_RS06150.
- L-Carnitine [extracellular space] ⇌ L-Carnitine [periplasm]. L-carnitine transport via diffusion (extracellular to periplasm), no gene assigned.
- Cu2+ [extracellular space] ⇌ Cu2+ [periplasm]. Copper (Cu+2) transport via diffusion (extracellular to periplasm), encoded by GCWU000321_RS06150.
- L-Cysteine [extracellular space] ⇌ L-Cysteine [periplasm]. L-cysteine transport via diffusion (extracellular to periplasm), no gene assigned.
- Ethanol [extracellular space] ⇌ Ethanol [periplasm]. Ethanol transport via diffusion (extracellular to periplasm), encoded by GCWU000321_RS06150.
- Fe2+ [extracellular space] ⇌ Fe2+ [periplasm]. Iron (II) transport via diffusion (extracellular to periplasm), encoded by GCWU000321_RS06150.
- Fe3+ [extracellular space] ⇌ Fe3+ [periplasm]. Iron (III) transport via diffusion (extracellular to periplasm), encoded by GCWU000321_RS06150.
- Ferrioxamine-E [extracellular space] ⇌ Ferrioxamine-E [periplasm]. Ferrioxamine E transport via diffusion extracellular to periplasm, no gene assigned.
- Formate [extracellular space] ⇌ Formate [periplasm]. Formate transport via diffusion (extracellular to periplasm), encoded by GCWU000321_RS06150.
- Sn-Glycero-3-phosphoethanolamine [extracellular space] ⇌ Sn-Glycero-3-phosphoethanolamine [periplasm]. Glycero-3-phosphoethanolamine transport via diffusion (extracellular to periplasm), no gene assigned.
- D-Glucuronate [extracellular space] ⇌ D-Glucuronate [periplasm]. D-glucuronat transport via diffusion (extracellular to periplasm), encoded by GCWU000321_RS06150.
- L-Glutamate [extracellular space] ⇌ L-Glutamate [periplasm]. L-glutamate transport via diffusion (extracellular to periplasm), no gene assigned.
- Glycerol [extracellular space] ⇌ Glycerol [periplasm]. Glycerol transport via diffusion (extracellular to periplasm), encoded by GCWU000321_RS06150.
- H2O [extracellular space] ⇌ H2O [periplasm]. H2O transport via diffusion (extracellular to periplasm), encoded by GCWU000321_RS06150 (can also be spontaneous).
- Hydrogen sulfide [extracellular space] ⇌ Hydrogen sulfide [periplasm]. H2s transport via diffusion (extracellular to periplasm), no gene assigned.
- H2 [extracellular space] ⇌ H2 [periplasm]. Hydrogen transport via diffusion (extracellular to periplasm), encoded by GCWU000321_RS06150.
- L-Histidine [extracellular space] ⇌ L-Histidine [periplasm]. L-histidine transport via diffusion (extracellular to periplasm), no gene assigned.
- H+ [extracellular space] ⇌ H+ [periplasm]. Proton transport via diffusion (extracellular to periplasm), encoded by GCWU000321_RS06150.
- Hypoxanthine [extracellular space] ⇌ Hypoxanthine [periplasm]. Hypoxanthine transport via diffusion (extracellular to periplasm), encoded by GCWU000321_RS06150.
- Potassium [extracellular space] ⇌ Potassium [periplasm]. Potassium transport via diffusion (extracellular to periplasm), encoded by GCWU000321_RS06150.
- L-Leucine [extracellular space] ⇌ L-Leucine [periplasm]. L-leucine transport via diffusion (extracellular to periplasm), encoded by GCWU000321_RS06150.
- L-Lysine [extracellular space] ⇌ L-Lysine [periplasm]. L-lysine transport via diffusion (extracellular to periplasm), encoded by GCWU000321_RS06150.
- Methanol [extracellular space] ⇌ Methanol [periplasm]. Methanol transport via diffusion (extracellular to periplasm), encoded by GCWU000321_RS06150.
- Magnesium [extracellular space] ⇌ Magnesium [periplasm]. Magnesium (Mg+2) transport via diffusion (extracellular to periplasm), encoded by GCWU000321_RS06150.
- Mn2+ [extracellular space] ⇌ Mn2+ [periplasm]. Manganese (Mn+2) transport via diffusion (extracellular to periplasm), encoded by GCWU000321_RS06150.
- Sodium [extracellular space] ⇌ Sodium [periplasm]. Sodium transport via diffusion (extracellular to periplasm), encoded by GCWU000321_RS06150.
- Ammonium [extracellular space] ⇌ Ammonium [periplasm]. Ammonia transport via diffusion (extracellular to periplasm), encoded by GCWU000321_RS06150 (can also be spontaneous).
- Nickel [extracellular space] ⇌ Nickel [periplasm]. Nickel transport via diffusion (extracellular to periplasm), encoded by GCWU000321_RS06150.
- Nitrite [extracellular space] ⇌ Nitrite [periplasm]. Nitrite transport via diffusion (extracellular to periplasm), encoded by GCWU000321_RS06150.
- Nitrate [extracellular space] ⇌ Nitrate [periplasm]. Nitrate transport via diffusion (extracellular to periplasm), encoded by GCWU000321_RS06150.
- Ornithine [extracellular space] ⇌ Ornithine [periplasm]. Ornithine transport via diffusion (extracellular to periplasm), no gene assigned.
- Phosphate [extracellular space] ⇌ Phosphate [periplasm]. Phosphate transport via diffusion (extracellular to periplasm), encoded by GCWU000321_RS06150.
- Propanal [extracellular space] ⇌ Propanal [periplasm]. Propanal transport via diffusion (extracellular to periplasm), no gene assigned.
- Propionate (n-C3:0) [extracellular space] ⇌ Propionate (n-C3:0) [periplasm]. Propionate transport via diffusion, encoded by GCWU000321_RS06150.
- L-Proline [extracellular space] ⇌ L-Proline [periplasm]. L-proline transport via diffusion (extracellular to periplasm), no gene assigned.
- Putrescine [extracellular space] ⇌ Putrescine [periplasm]. Putrescine transport via diffusion (extracellular to periplasm), no gene assigned.
- Pyruvate [extracellular space] ⇌ Pyruvate [periplasm]. Pyruvate transport via diffusion (extracellular to periplasm), encoded by GCWU000321_RS06150.
- L-Serine [extracellular space] ⇌ L-Serine [periplasm]. L-serine transport via diffusion (extracellular to periplasm), no gene assigned.
- Sulfite [extracellular space] ⇌ Sulfite [periplasm]. Sulfite transport via diffusion (extracellular to periplasm), encoded by GCWU000321_RS06150.
- Sulfate [extracellular space] ⇌ Sulfate [periplasm]. Sulfate transport via diffusion (extracellular to periplasm), encoded by GCWU000321_RS06150.
- Spermidine [extracellular space] ⇌ Spermidine [periplasm]. Spermidine transport via diffusion (extracellular to periplasm), no gene assigned.
- Taurine [extracellular space] ⇌ Taurine [periplasm]. Taurine transport via diffusion (extracellular to periplasm), encoded by GCWU000321_RS06150.
- L-Threonine [extracellular space] ⇌ L-Threonine [periplasm]. L-threonine transport via diffusion (extracellular to periplasm), no gene assigned.
- Uracil [extracellular space] ⇌ Uracil [periplasm]. Uracil transport via diffusion (extracellular to periplasm), no gene assigned.
- L-Valine [extracellular space] ⇌ L-Valine [periplasm]. L-valine transport via diffusion (extracellular to periplasm), encoded by GCWU000321_RS06150.
- L-Xylulose [extracellular space] ⇌ L-Xylulose [periplasm]. L-xylulose transport via diffusion (extracellular to periplasm), no gene assigned.
- Zinc [extracellular space] ⇌ Zinc [periplasm]. Zinc (Zn+2) transport via diffusion (extracellular to periplasm), encoded by GCWU000321_RS06150.